Valine, leucine and isoleucine degradation in Neisseria meningitidis serogroup C / serotype 2a (strain ATCC 700532 / FAM18)
Subsystem of Path2Models BMID000000141443, a genome-scale metabolic model of Neisseria meningitidis serogroup C / serotype 2a (strain ATCC 700532 / FAM18). It holds 11 reactions and 12 genes.
The model assigns no subsystems; reactions are grouped by the KEGG pathway of their KEGG reaction, so a group may be only a fragment of its pathway. Arrows are two-way because the pipeline did not curate directions.

1. L-Isoleucine:oxygen oxidoreductase (deaminating) (MNXR5949_i), EC 1.4.3.2
   H2O + L-isoleucine zwitterion + dioxygen ⇌ NH4(+) + hydrogen peroxide + (S)-3-methyl-2-oxovalerate  (intracellular)
   Genes: NMC1833

2. L-Isoleucine:2-oxoglutarate aminotransferase (MNXR31743_i), EC 2.6.1.42, 2.6.1.67
   2-oxoglutarate + L-isoleucine zwitterion ⇌ (S)-3-methyl-2-oxovalerate + L-glutamate  (intracellular)
   Genes: NMC1833 or MetaCyc_GJDX_1731_MONOMER

3. R07603 (MNXR60447_i), EC 1.2.4.4
   2 H(+) + (S)-3-methyl-2-oxovalerate + Thiamine diphosphate ⇌ CO(2) + 2-Methyl-1-hydroxybutyl-TPP  (intracellular)
   Genes: NMC0924 or NMC0933 or NMC1280

4. R07604 (MNXR60448_i), EC 1.2.4.4
   H(+) + [Dihydrolipoyllysine-residue (2-methylpropanoyl)transferase] S-(2-methylbutanoyl)dihydrolipoyllysine + Thiamine diphosphate ⇌ 2-Methyl-1-hydroxybutyl-TPP + Enzyme N6-(lipoyl)lysine  (intracellular)
   Genes: NMC0924 or NMC0933 or NMC1280

5. enzyme N6-(dihydrolipoyl)lysine:NAD+ oxidoreductase (MNXR60456_i), EC 1.8.1.4
   H(+) + NADH(2-) + Enzyme N6-(lipoyl)lysine ⇌ dihydrolipoylprotein + NAD(+)  (intracellular)
   Genes: NMC0924 or NMC0933 or NMC1280 or NMC0931 or NMC0932 or NMC1278 or NMC1279

6. (S)-2-methylbutanoyl-CoA:enzyme N6-(dihydrolipoyl)lysine S-(2-methylbutanoyl)transferase (MNXR59455_i), EC 2.3.1.168
   dihydrolipoylprotein + 2-methylbutanoyl-CoA ⇌ CoA + [Dihydrolipoyllysine-residue (2-methylpropanoyl)transferase] S-(2-methylbutanoyl)dihydrolipoyllysine  (intracellular)
   Genes: NMC0924 or NMC0933 or NMC1280

7. 3-Hydroxy-2-methylpropanoate:NAD+ oxidoreductase (MNXR2960_i), EC 1.1.1.31, 1.1.1.35
   3-hydroxy-2-isobutyrate + NAD(+) ⇌ H(+) + NADH(2-) + (S)-methylmalonate semialdehyde  (intracellular)
   Genes: NMC1504

8. L-leucine:NAD+ oxidoreductase (deaminating) (MNXR5732_i), EC 1.4.1.9
   H(+) + NADH(2-) + NH4(+) + 4-methyl-2-oxopentanoate ⇌ L-leucine zwitterion + H2O + NAD(+)  (intracellular)
   Genes: NMC1833

9. L-Leucine:2-oxoglutarate aminotransferase (MNXR31792_i), EC 2.6.1.42, 2.6.1.6, 2.6.1.67
   4-methyl-2-oxopentanoate + L-glutamate ⇌ L-leucine zwitterion + 2-oxoglutarate  (intracellular)
   Genes: NMC1833 or MetaCyc_GJDX_1731_MONOMER

10. L-Valine:2-oxoglutarate aminotransferase (MNXR32586_i), EC 2.6.1.42, 2.6.1.6
   3-methyl-2-oxobutanoate + L-glutamate ⇌ L-valine zwitterion + 2-oxoglutarate  (intracellular)
   Genes: NMC1833 or NMC0395 or NMC1410 or MetaCyc_GJDX_1731_MONOMER

11. L-Valine:NAD+ oxidoreductase(deaminating) (MNXR14818_i), EC 1.4.1.23, 1.4.1.9
   H(+) + NADH(2-) + NH4(+) + 3-methyl-2-oxobutanoate ⇌ L-valine zwitterion + H2O + NAD(+)  (intracellular)
   Genes: NMC0395 or NMC1410 or NMC1833